Retinol metabolism in Lactobacillus acetotolerans
Subsystem of Lactobacillus acetotolerans strain UBA4829 (Tjmoutinho/Lactobacillus), a genome-scale metabolic model of Lactobacillus acetotolerans. It holds 4 reactions and 2 genes.
The model file names no subsystems; reactions are grouped by the subsystem or pathway that their identifiers have in BiGG, VMH, KEGG or MetaCyc, so a group may be only a fragment of its pathway.

reaction | equation | compartment | EC | gene rule | PMID
Palmitoyl-CoA:retinol O-acyltransferase | Palmitoyl-CoA + Retinol <=> CoA + Retinol palmitate | cytosol | 2.3.1.76 | 1600_._19_._peg_._398 | -
Acyl-CoA:retinol O-acyltransferase | Retinol + Acyl-CoA <=> CoA + H+ + Retinyl ester | cytosol | 2.3.1.76 | 1600_._19_._peg_._398 | -
Retinol:NAD+ oxidoreductase | NAD + Retinol <=> NADH + H+ + Retinal | cytosol | 1.1.1.1, 1.1.1.105 | 1600_._19_._peg_._65 | -
Palmitoyl-CoA:retinol O-acyltransferase | Palmitoyl-CoA + 11-cis-Retinol <=> CoA + 11-cis-Retinyl palmitate | cytosol | 2.3.1.76 | 1600_._19_._peg_._398 | -